Sulfur metabolism in Salmonella enterica subsp enterica serovar Agona str SH11G1113
Subsystem of AGORA2 Salmonella enterica subsp enterica serovar Agona str SH11G1113, a genome-scale metabolic model of Salmonella enterica subsp enterica serovar Agona str SH11G1113, version 2.01. It holds 12 reactions and 20 genes.

reaction | equation | compartment | EC | gene rule | PMID
ACOASL: S-Alkyl-L-cysteine S-oxide alkyl-sulfenate-lyase | S-Alkyl-L-cysteine S-oxide <-> 2-aminoacrylic acid + Alkyl sulfenate | cytosol | - | WP_000130270.1 or F434_RS45340 | -
H2O2OR: thiol-containing-reductant:hydroperoxide oxidoreductase | 2 Aryl thiol + Hydroperoxide <-> Water + alcohol + Oxidized thiol-containing reductant (R-S-S-R) | cytosol | - | WP_001068686.1 or WP_000152297.1 | -
MESAAOR: 2-mercaptoethanesulfonate,acetoacetate:NADP+ oxidoreductase | Acetoacetate + Coenzyme M + Nicotinamide adenine dinucleotide phosphate <-> Carbon dioxide + Nicotinamide adenine dinucleotide phosphate - reduced + 2-(2-Oxopropylthio)ethanesulfonate | cytosol | - | WP_000537407.1 | -
MPTGPH: S-Methyl-3-phospho-1-thio-D-glycerate phosphohydrolase | Water + S-Methyl-3-phospho-1-thio-D-glycerate <-> proton + S-Methyl-1-thio-D-glycerate + hydrogenphosphate | cytosol | - | WP_000359652.1 or F434_RS33960 | -
SACALDACT: Sulfoacetaldehyde acetyltransferase | hydrogenphosphate + Sulfoacetaldehyde -> Acetyl phosphate + proton + Sulfite | cytosol | 2.3.3.15 | WP_000132749.1 or F434_RS27600 | -
SULRi: sulfite reductase (NADPH2) | 5 proton + 3 Nicotinamide adenine dinucleotide phosphate - reduced + Sulfite -> 3 Water + Hydrogen sulfide + 3 Nicotinamide adenine dinucleotide phosphate | cytosol | 1.8.1.2 | 1263410.4.995_15.peg or 1263410.4.996_14.peg | -
TSULST: Thiosulfate thiol sulfurtransferase | 2 Reduced glutathione + thiosulfate(2-) <-> Oxidized glutathione + Hydrogen sulfide + Sulfite | cytosol | - | WP_000143862.1 | -
THSFST: Thiosulfate Sulfurtransferase | hydrogen cyanide + thiosulfate(2-) <-> proton + Sulfite + thiocyanate | cytosol | 2.8.1.1 | F434_RS43010 | -
SADT2: Sulfate adenyltransferase | ATP + GTP + Water + sulfate -> 5-adenylyl sulfate(2-) + GDP + hydrogenphosphate + Diphosphate | cytosol | 2.7.7.4 | (F434_RS29425 or WP_000372384.1) and F434_RS29430 | -
TGAAGST: 3-Phosphoadenylylsulfate:triglucosyl-1-O-alkyl-2-O-acylglycerol 6-sulfotransferase | alpha-D-Glucosyl-1,6-alpha-D-glucosyl-1,6-alpha-D-glucosyl-1,3-1-O- alkyl-2-O-acylglycerol + Phosphoadenosine phosphosulfate <-> 6-Sulfo-alpha-D-glucosyl-1,6-alpha-D-glucosyl-1,6-alpha-D-glucosyl- 1,3-1-O-alkyl-2-O-acylglycerol + proton + adenosine 3,5-bismonophosphate(4-) | cytosol | - | WP_000899638.1 or WP_000460265.1 | -
PAAMOR: AMP,sulfite:thioredoxin-disulfide oxidoreductase(adenosine-5-phosphosulfate-forming) | Water + Phosphoadenosine phosphosulfate + Reduced thioredoxin -> AMP + 2 proton + hydrogenphosphate + Sulfite + Oxidized thioredoxin | cytosol | 1.8.4.10 | F434_RS29365 and unknown gene | -
TRDRr: Thioredoxin reductase (EC 1.8.1.9) | proton + Nicotinamide adenine dinucleotide phosphate - reduced + Oxidized thioredoxin <-> Nicotinamide adenine dinucleotide phosphate + Reduced thioredoxin | cytosol | 1.8.1.9 | F434_RS39945 | -